filtered-Reactions.tbl (DriesClose/Validation-PaRMMoSaHN): NAD(P)/NADPH interconversion
Organism: an organism or community that the file does not name
20 reactions and 5 genes.

1. ATP:NAD+ 2'-phosphotransferase, EC 2.7.1.23
   ATP + NAD -> H+ + ADP + NADP  (cytosol)
   Genes: EABAIN_02040

2. ATP:NADH 2'-phosphotransferase, EC 2.7.1.86, 2.7.1.96
   ATP + NADH -> H+ + ADP + NADPH  (cytosol)
   Genes: EABAIN_02040

3. quinone reductase, EC 7.1.1.2, 1.6.5.3
   H+ + NADH + Menaquinone 7 -> NAD + mql7  (cytosol)
   Genes: EABAIN_00225 or EABAIN_01915

4. NADH:ubiquinone oxidoreductase, EC 7.1.1.2, 1.6.5.3
   H+ + NADH + Q -> NAD + QH2  (cytosol)
   Genes: EABAIN_01915 or EABAIN_04430 or EABAIN_04435

5. NADH dehydrogenase (ubiquinone-8 & 3 protons) (periplasm), EC 7.1.1.2, 1.6.5.3
   5 H+ [cytosol] + NADH [cytosol] + Ubiquinone-8 [cytosol] <-> NAD [cytosol] + 4 H+ [extracellular space] + Ubiquinol-8 [cytosol]
   Genes: EABAIN_01915

6. dihydronicotinamide adenine dinucleotide-coenzyme Q reductase, EC 7.1.1.2, 1.6.5.3
   H+ + NADH + Ubiquinone-8 -> NAD + Ubiquinol-8  (cytosol)
   Genes: EABAIN_01915

7. Complex I dehydrogenase, EC 7.1.1.2, 1.6.5.3
   H+ + NADH + Ubiquinone-6 -> NAD + Ubiquinol-6  (cytosol)
   Genes: EABAIN_01915

8. NAD kinase (GTP), EC 2.7.1.23
   NAD + GTP -> H+ + NADP + GDP  (cytosol)
   Genes: EABAIN_02040

9. NAD kinase (dATP), EC 2.7.1.23
   NAD + dATP -> H+ + NADP + dADP  (cytosol)
   Genes: EABAIN_02040

10. NAD kinase (dGTP), EC 2.7.1.23
   NAD + dGTP -> H+ + NADP + dGDP  (cytosol)
   Genes: EABAIN_02040

11. NAD kinase (dCTP), EC 2.7.1.23
   NAD + dCTP -> H+ + NADP + dCDP  (cytosol)
   Genes: EABAIN_02040

12. NAD kinase (dTTP), EC 2.7.1.23
   NAD + TTP -> H+ + NADP + dTDP  (cytosol)
   Genes: EABAIN_02040

13. NADH dehydrogenase (menaquinone-7 & 4 protons), EC 7.1.1.2, 1.6.5.3
   5 H+ [cytosol] + NADH [cytosol] + Menaquinone 7 [cytosol] -> NAD [cytosol] + 4 H+ [extracellular space] + mql7 [cytosol]
   Genes: EABAIN_01915

14. NADH dehydrogenase (methylmenaquinone-7 & 4 protons), EC 7.1.1.2, 1.6.5.3
   5 H+ [cytosol] + NADH [cytosol] + methylmenaquinone 7 [cytosol] <-> NAD [cytosol] + 4 H+ [extracellular space] + methymenaquinol 7 [cytosol]
   Genes: EABAIN_01915

15. NADH dehydrogenase (menaquinone-8 & 0 protons), EC 7.1.1.2, 1.6.5.3
   H+ + NADH + Menaquinone 8 -> NAD + Menaquinol 8  (cytosol)
   Genes: EABAIN_01915

16. NADH dehydrogenase (menaquinone-8 & 3 protons) (periplasm), EC 7.1.1.2, 1.6.5.3
   NAD [cytosol] + 3 H+ [extracellular space] + Menaquinol 8 [cytosol] -> 4 H+ [cytosol] + NADH [cytosol] + Menaquinone 8 [cytosol]
   Genes: EABAIN_01915

17. NADH dehydrogenase (menaquinone-8 & 2 protons), EC 7.1.1.2, 1.6.5.3
   3 H+ [cytosol] + NADH [cytosol] + Menaquinone 8 [cytosol] -> NAD [cytosol] + 2 H+ [extracellular space] + Menaquinol 8 [cytosol]
   Genes: EABAIN_01915

18. NADH dehydrogenase (demethylmenaquinone-8 & 3 protons) (periplasm), EC 7.1.1.2, 1.6.5.3
   NAD [cytosol] + 3 H+ [extracellular space] + 2-Demethylmenaquinol 8 [cytosol] -> 4 H+ [cytosol] + NADH [cytosol] + 2-Demethylmenaquinone 8 [cytosol]
   Genes: EABAIN_01915

19. quinone reductase, EC 7.1.1.2, 1.6.5.3
   H+ + NADH + 2-Demethylmenaquinone 8 -> NAD + 2-Demethylmenaquinol 8  (cytosol)
   Genes: EABAIN_00225 or EABAIN_01915

20. NADH dehydrogenase (demethylmenaquinone-8 & 2.8 protons), EC 7.1.1.2, 1.6.5.3
   3.8 H+ [cytosol] + NADH [cytosol] + 2-Demethylmenaquinone 8 [cytosol] -> NAD [cytosol] + 2.8 H+ [extracellular space] + 2-Demethylmenaquinol 8 [cytosol]
   Genes: EABAIN_01915